One subsystem of GCF_022693545.1 (pascalaldo/bigg_models_data), a genome-scale metabolic model of an organism or community that the file does not name: 3 reactions and 4 genes.
The model file names no subsystems; reactions are grouped by the subsystem or pathway that their identifiers have in BiGG, VMH, KEGG or MetaCyc, so a group may be only a fragment of its pathway.

- Phosphonoacetaldehyde + H2O + H+ + Nicotinamide adenine dinucleotide => Nicotinamide adenine dinucleotide - reduced + Phosphonoacetate in the cytosol. PHHL2, encoded by CLOINNGCF_022693545_02745.
- H2O + Phosphonoacetate <=> Acetate + 3 H+ + Phosphate in the cytosol. PHHL, no gene assigned.
- H2O + Nicotinamide adenine dinucleotide + Phosphonate <=> 3 H+ + Nicotinamide adenine dinucleotide - reduced + Phosphate in the cytosol. PHNO, encoded by CLOINNGCF_022693545_15915 or CLOINNGCF_022693545_15925 or CLOINNGCF_022693545_15930.

Genes: CLOINNGCF_022693545_02745, CLOINNGCF_022693545_15915, CLOINNGCF_022693545_15925, CLOINNGCF_022693545_15930

Subsystem: Phosphonate and phosphate metabolism